# Phosphatidylethanolamine Biosynthesis PE(20:3(8Z,11Z,14Z)-2OH(5,6)/20:0) (SMP0127401, PW129020)

Organism: Homo sapiens
Category: Metabolic

## Description
Phosphatidylethanolamines (PE) are a class of phospholipids that incorporate a phosphoric acid headgroup into a diacylglycerol backbone. They are the second most abundant phospholipid in eukaryotic cell membranes, and contrary to phosphatidylcholine, it is concentrated with phosphatidylserine in the cell membrane's inner leaflet. In Homo sapiens, there exist two phosphatidylethanolamine biosynthesis pathways. In the visualization, all enzymes that are dark green in colour are membrane-localized. The first pathway synthesizes phosphatidylethanolamine from ethanolamine via the Kennedy pathway. First, the cytosol-localized enzyme choline/ethanolamine kinase catalyzes the conversion of choline into phosphocholine. Second, choline-phosphate cytidylyltransferase, localized to the endoplasmic reticulum membrane, catalyzes the conversion of phosphocholine to CDP-choline. Last, choline/ethanolaminephosphotransferase catalyzes phosphatidylcholine biosynthesis from CDP-choline. It requires either magnesium or manganese ions as cofactors. Phosphatidylethanolamine is also synthesized from phosphatidylserine at the mitochondrial inner membrane by phosphatidylserine decarboxylase. Phosphatidylserine, itself, is synthesized using a base-exchange reaction with phosphatidylcholine. This reaction is catalyzed by phosphatidylserine synthase which is located in the endoplasmic reticulum membrane.

## Proteins
Choline/ethanolamine kinase (CHKB, Q9Y259); Ethanolamine-phosphate cytidylyltransferase (PCYT2, Q99447); PhosphatidylSerine SYnthase; Choline/EthanolaminePhosphoTransferase

## Genes in the diagram
CHKA, PTDSS1, PISD, CEPT1

## Metabolites
Adenosine diphosphate; Adenosine triphosphate; Carbon dioxide; CDP-ethanolamine; Choline; Cytidine monophosphate; Cytidine triphosphate; Ethanolamine; Hydrogen Ion; L-Serine; O-Phosphoethanolamine; Phosphatidylcholine; Pyrophosphate

## Reactions among these elements
1. Ethanolamine + Adenosine triphosphate => O-Phosphoethanolamine + Adenosine diphosphate + Hydrogen Ion; enzyme: Choline/ethanolamine kinase (CHKA)
2. Cytidine triphosphate + O-Phosphoethanolamine => Pyrophosphate + CDP-ethanolamine; enzyme: Ethanolamine-phosphate cytidylyltransferase (PCYT2)

## References
PMID 22791820, PMID 10893425, PMID 19915674, PMID 1618328, PMID 16554811, PMID 15489334, PMID 9083101, PMID 14702039